One subsystem of new_model_v3 (LewisLabUCSD/celegans_reconciliation), a genome-scale metabolic model of an organism or community that the file does not name: 7 reactions and 6 genes.

- H2O + Cytidine ⇌ Uridine + ammonia in the cytosol. Cytidine deaminase (EC 3.5.4.5), encoded by (C47D2.2) or (F49E8.4). proteins: C47D2.2, F49E8.4
- ATP + UMP → H+ + ADP + UDP in the nucleus. UMPKI_RXN_n (EC 2.7.4.14), encoded by C29F7.3. proteins: C29F7.3
- Diphosphate + UMP ⇌ 5-Phospho-alpha-D-ribose 1-diphosphate + Uracil in the nucleus. Uracil phosphoribosyltransferase (EC 2.4.2.9), encoded by R12E2.11. proteins: R12E2.11
- Diphosphate + UMP ⇌ 5-Phospho-alpha-D-ribose 1-diphosphate + Uracil in the mitochondrion. Uracil phosphoribosyltransferase (EC 2.4.2.9), encoded by T07C4.1. proteins: T07C4.1
- ATP + CMP → H+ + ADP + CDP in the mitochondrion. Cytidylate kinase (EC 2.7.4.14), encoded by (C29F7.3) or (F40F8.1). proteins: C29F7.3, F40F8.1
- ATP + CMP → H+ + ADP + CDP in the nucleus. Cytidylate kinase (EC 2.7.4.14), encoded by C29F7.3. proteins: C29F7.3
- H2O + Cytidine ⇌ ammonia + Uridine in the nucleus. Cytidine deaminase (EC 3.5.4.5), encoded by (C47D2.2) or (F49E8.4). proteins: C47D2.2, F49E8.4

Genes: C47D2.2, F49E8.4, C29F7.3, R12E2.11, T07C4.1, F40F8.1

Subsystem: pyrimidine metabolism, purine and pyrimidine metabolism